Fatty acid elongation in Amoebophilus asiaticus (strain 5a2)
Subsystem of Path2Models BMID000000141214, a genome-scale metabolic model of Amoebophilus asiaticus (strain 5a2). It holds 1 reaction and 1 gene.
The model assigns no subsystems; reactions are grouped by the KEGG pathway of their KEGG reaction, so a group may be only a fragment of its pathway. Arrows are two-way because the pipeline did not curate directions.

reaction | equation | compartment | EC | gene rule | PMID
Palmitoyl-CoA hydrolase | H2O + palmitoyl-CoA <=> H(+) + palmitate + CoA | intracellular | 3.1.2.2, 3.1.2.22 | Aasi_0799 | -